Lahtvee2016 - Automatically generated model for S. cerevisiae - osmo400_3 (BioModels MODEL1511100014), a genome-scale metabolic model of Saccharomyces cerevisiae: subsystems with one or two reactions

- H2O + glycogen → alpha-D-glucose in the cytosol. glucan 1,4-alpha-glucosidase, no gene assigned.
Subsystem: Alternate Carbon Metabolism

- sn-glycerol 3-phosphate + H2O → glycerol + phosphate in the cytosol. (DL)-glycerol-3-phosphatase 2 (EC 3.1.3.-), no gene assigned.
Subsystem: Aminosugars metabolism

- acetyl-CoA + L-glutamate ⇌ CoA + N-acetyl-L-glutamate in the mitochondria. N-acteylglutamate synthase, mitochondrial, no gene assigned.
Subsystem: Arginine and Proline Metabolism

- L-asparagine + H2O → L-aspartate + NH3 in the cytosol. L-asparaginase 1 (EC 3.5.1.1), no gene assigned.
Subsystem: Asparagine metabolism

- NADP(+) + alpha-D-glucose 6-phosphate ⇌ NADPH + 6-O-phosphono-D-glucono-1,5-lactone in the cytosol. Glucose-6-phosphate 1-dehydrogenase (EC 1.1.1.49), no gene assigned.
Subsystem: BI

- 2-oxoglutarate + lipoamide ⇌ S-succinyldihydrolipoamide + CO2 in the mitochondria. oxoglutarate dehydrogenase (lipoamide), no gene assigned.
- S-succinyldihydrolipoamide + CoA ⇌ succinyl-CoA + dihydrolipoamide in the mitochondria. oxoglutarate dehydrogenase (dihydrolipoamide S-succinyltransferase), no gene assigned.
Subsystem: Citric Acid Cycle

- maltose + H2O → 2 alpha-D-glucose in the cytosol. alpha-glucosidase (EC 3.2.1.20), no gene assigned.
- D-glucose 1-phosphate + UTP ⇌ UDP-glucose + diphosphate in the cytosol. UTP--glucose-1-phosphate uridylyltransferase (EC 2.7.7.9), no gene assigned.
Subsystem: Galactose metabolism

- oxidized glutathione + NADPH → 2 glutathione + NADP(+) in the cytosol. Glutathione reductase (EC 1.8.1.7), no gene assigned.
- 2 glutathione + hydrogen peroxide ⇌ oxidized glutathione + 2 H2O in the cytosol. Glutathione peroxidase 1 (EC 1.11.1.9), no gene assigned.
Subsystem: Glutathione metabolism

- NADP(+) + glycerol → NADPH + glycerone in the cytosol. Glycerol dehydrogenase (NADP-dependent), no gene assigned.
Subsystem: Glycerolipid Metabolism

- L-serine ⇌ D-serine in the cytosol. serine racemase; (EC 5.1.1.10, 5.1.1.18), no gene assigned.
Subsystem: Glycine, serine and threonine metabolism

- UDP-glucose → UDP + glycogen in the cytosol. Glycogen [starch] synthase isoform 1 (EC 2.4.1.11), no gene assigned.
- phosphate + glycogen → D-glucose 1-phosphate in the cytosol. 1,4-alpha-glucan-branching enzyme (EC 2.4.1.18), no gene assigned.
Subsystem: Glycogen metabolism

- GDP-mannose + dolichyl phosphate → GDP + dolichyl phosphate D-mannose in the cytosol. Dolichol-phosphate mannosyltransferase (EC 2.4.1.83), no gene assigned.
- dolichyl phosphate D-mannose → dolichyl phosphate + mannan in the cytosol. Dolichyl-phosphate-mannose--protein mannosyltransferase 1 (EC 2.4.1.109), no gene assigned.
Subsystem: Glycoprotein metabolism

- sucrose [extracellular] + H2O [cytosol] → alpha-D-glucose [extracellular] + D-fructose [extracellular]. Invertase 2 (EC 3.2.1.26), no gene assigned.
- ATP + D-xylulose → ADP + D-xylulose 5-phosphate in the cytosol. Xylulose kinase (EC 2.7.1.17), no gene assigned.
Subsystem: Metabolism of other sugars

- NAD(+) + formate → NADH + CO2 in the cytosol. Formate dehydrogenase 1 (EC 1.2.1.2), no gene assigned.
Subsystem: Methane metabolism

- L-cysteine + O-acetyl-L-homoserine ⇌ acetate + L-cystathionine in the cytosol. metb1, no gene assigned.
Subsystem: Methionine Metabolism

- malonyl-CoA + acyl-carrier protein ⇌ CoA + malonyl-[acp] in the mitochondria. Malonyl CoA-acyl carrier protein transacylase, mitochondrial (EC 2.3.1.39), no gene assigned.
Subsystem: Mitochondrial type II fatty acid synthase

- ATP + NAD(+) → ADP + NADP(+) in the mitochondria. NADH kinase POS5, mitochondrial (EC 2.7.1.86), no gene assigned.
- NADP(+) + H2O → NAD(+) + phosphate in the mitochondria. NADP phosphatase (EC 3.1.2.-), no gene assigned.
Subsystem: Nicotinic acid synthesis from TRP

- 2 reduced glutathione + hydrogen peroxide → oxidized glutathione + 2 H2O in the cytosol. glutathione peridoxase, no gene assigned.
Subsystem: Other Amino Acid Metabolism

- ATP + myo-inositol hexakisphosphate → ADP + 5-diphosphoinositol pentakisphosphate in the cytosol. 5-diphosphoinositol-1,2,3,4,6-pentakisphosphate synthase, no gene assigned.
- 5-diphosphoinositol pentakisphosphate + H2O → myo-inositol hexakisphosphate + phosphate in the cytosol. 5-diphosphoinositol-1,2,3,4,6-pentakisphosphate diphosphohydrolase, no gene assigned.
Subsystem: Phospholipid Metabolism

- P1,P4-bis(5'-adenosyl) tetraphosphate + H2O ⇌ 2 ADP in the cytosol. Ap4A hydrolase, no gene assigned.
Subsystem: Purine and Pyrimidine Biosynthesis

- ATP + pyridoxamine → ADP + pyridoxamine 5'-phosphate in the cytosol. Pyridoxine kinase (EC 2.7.1.35), no gene assigned.
- pyridoxamine 5'-phosphate + H2O → pyridoxamine + phosphate in the cytosol. Hypothetical enzyme (EC 3.1.3.-), no gene assigned.
Subsystem: Pyridoxine (vitamin B6) metabolism

- UDP-glucose → UDP + 1,3-beta-D-glucan in the cytosol. 1,3-beta-D-glucan-UDP glucosyltransferase (EC 2.4.1.34), no gene assigned.
- H2O + 1,3-beta-D-glucan → alpha-D-glucose in the cytosol. Glucan 1,3-beta-glucosidase (EC 3.2.1.58), no gene assigned.
Subsystem: Starch and sucrose metabolism

- GDP [mitochondria] + GTP [cytosol] + H(+) [cytosol] → GDP [cytosol] + GTP [mitochondria] + H(+) [mitochondria]. GTP/GDP translocase, mitochondrial (electroneutral), no gene assigned.
- 2-oxoglutarate [cytosol] + citrate [mitochondria] ⇌ 2-oxoglutarate [mitochondria] + citrate [cytosol]. AKG transporter, mitochonrial, no gene assigned.
Subsystem: Transport, Mitochondrial

- L-formylkynurenine + H2O ⇌ L-kynurenine + formate in the cytosol. N-Formyl-L-kynurenine amidohydrolase, no gene assigned.
Subsystem: Tyrosine, Tryptophan, and Phenylalanine Metabolism

- NAD(+) + xylitol → NADH + D-xylulose in the cytosol. xylitol dehydrogenase (D-xyulose-forming), no gene assigned.
Subsystem: Xylose Metabolism

- L-cysteine + CTP + (R)-4'-phosphopantothenate → CMP + diphosphate + N-((R)-4'-phosphopantothenoyl)-L-cysteine in the cytosol. phosphopantothenoylcysteine synthetase, no gene assigned.
Subsystem: Pantothenate and CoA biosynthesis